Streptomycin biosynthesis in Prosthecochloris vibrioformis (strain DSM 265)
Subsystem of Path2Models BMID000000140737, a genome-scale metabolic model of Prosthecochloris vibrioformis (strain DSM 265). It holds 6 reactions and 13 genes.
The model assigns no subsystems; reactions are grouped by the KEGG pathway of their KEGG reaction, so a group may be only a fragment of its pathway. Arrows are two-way because the pipeline did not curate directions.

1. ATP:D-glucose 6-phosphotransferase, EC 2.7.1.1, 2.7.1.2
   H(+) + beta-D-glucose 6-phosphate(2-) + ADP <-> ATP + D-glucopyranose  (intracellular)
   Genes: Cvib_0291
   KEGG R00299

2. 1D-myo-Inositol 3-phosphate phosphohydrolase, EC 3.1.3.25
   H2O + 1D-myo-inositol 3-phosphate(2-) <-> myo-inositol + phosphate  (intracellular)
   Genes: Cvib_1247 or Cvib_1428
   KEGG R01187

3. dTDP-6-deoxy-L-talose:NADP+ 4-oxidoreductase, EC 1.1.1.133, 1.1.1.134
   H(+) + dTDP-4-dehydro-6-deoxy-L-mannose(2-) + NADPH <-> NADP(+) + dTDP-6-deoxy-beta-L-mannose  (intracellular)
   Genes: Cvib_0470 or MetaCyc_GHNQ_480_MONOMER
   KEGG R02776, R02777

4. dTDP-4-dehydro-6-deoxy-D-glucose 3,5-epimerase, EC 5.1.3.13
   dTDP-4-dehydro-6-deoxy-L-mannose(2-) <-> dTDP-4-dehydro-6-deoxy-alpha-D-glucose  (intracellular)
   Genes: Cvib_0469 or MetaCyc_GHNQ_479_MONOMER
   KEGG R06514

5. dTDPglucose 4,6-hydro-lyase, EC 4.2.1.46
   H2O + dTDP-4-dehydro-6-deoxy-alpha-D-glucose <-> dTDP-alpha-D-glucose  (intracellular)
   Genes: Cvib_0471 or Cvib_0628 or MetaCyc_GHNQ_481_MONOMER
   KEGG R06513

6. dTTP:alpha-D-glucose-1-phosphate thymidylyltransferase, EC 2.7.7.24, 2.7.7.33
   H(+) + diphosphate(3-) + dTDP-alpha-D-glucose <-> H(+) + dTTP(3-) + alpha-D-glucose 1-phosphate(2-)  (intracellular)
   Genes: Cvib_0468 or Cvib_1120 or MetaCyc_GHNQ_478_MONOMER
   KEGG R02328